One subsystem of LPL_RA10 (Devlin-Moyer/macaw), a genome-scale metabolic model of Lactiplantibacillus plantarum WCFS1: 3 reactions and 3 genes.

1. glycerol-3-phosphate dehydrogenase, EC 1.1.1.94
   glycerone phosphate + NADH-P-OR-NOP + H+ => sn-glycerol 3-phosphate + NAD(P)+  (system)
   Genes: lp_0756

2. lysophosphatidate acyltransferase;1-acylglycerol-3-phosphate acyltransferase;acyl-[acp]:1-acyl-sn-glycerol-3-phosphate 2-O-acyltransferase;1-acyl-sn-gylcerol-3-phosphate acyl transferase, EC 2.3.1.51
   Acyl-[acyl-carrier protein] + ACYL-SN-GLYCEROL-3P => Acyl carrier protein + 1-acyl-2-hexadecenoyl-sn-glycero-3-phosphate  (system)
   Genes: lp_2060

3. phosphatidate cytidylyltransferase;CDP-diacylglycerol synthase;CTP:phosphatidate cytidyltransferase, EC 2.7.7.41
   CTP + 1-acyl-2-hexadecenoyl-sn-glycero-3-phosphate + H+ => CDP-DAG + diphosphate  (system)
   Genes: lp_2050

Genes: lp_0756, lp_2060, lp_2050

Subsystem: CDP-diacylglycerol biosynthesis II